Reactions with no subsystem in an organism or community that the file does not name (part 24 of 106)
Subsystem of modelKMX_Humantransferin (edkerk/pcSecYeastSpecies), a genome-scale metabolic model of an organism or community that the file does not name. It holds 17128 reactions and 738 genes.

4924. KLMA 30152 M8 GLNG Golgi N linked glycosylation II sec Mnn1p Mnn2p Mnn5p complex
   3 GDP-alpha-D-mannose[Golgi] + KLMA 30152 M8 GNG G3[Golgi] => 3 GDP[Golgi] + KLMA 30152 M8 GNG G4[Golgi]  (Golgi)

4925. KLMA_30152_M8_GNG_G4 Mature
   KLMA 30152 M8 GNG G4[Golgi] => KLMA 30152 M8 GNG G4 mature[Golgi]  (Golgi)

4926. KLMA_30155_ERAD2B
   KLMA_30155_misf => KLMA_30155_misf_G1  (endoplasmic reticulum)

4927. KLMA_30155_ER no real function3
   KLMA_30155_misf_G1 => KLMA_30155_misf_G2  (endoplasmic reticulum)

4928. KLMA_30155_ER no real function4
   KLMA_30155_misf_G2 => KLMA_30155_misf_G3  (endoplasmic reticulum)

4929. KLMA 30155 GPImisfoldII
   KLMA_30155_misf_G3 => KLMA_30155_misf_G4  (endoplasmic reticulum)

4930. KLMA_30155_Survaliancecplx formation of misfoled protein_Yos9p_Hrd3p_Hrd1p_Usa1p_Der1p
   KLMA_30155_misf_G4 => KLMA_30155_misf_G5  (endoplasmic reticulum)

4931. KLMA 30155 ERAD sec Dsk2p Rad23p Uba1p complex
   KLMA 30155 misf G6 => KLMA 30155 misfolding  (cytoplasm)

4932. KLMA_30155_degradation_misfolding_c
   KLMA 30155 misfolding => KLMA 30155 subunit  (cytoplasm)

4933. r_KLMA_30155_subunit_degradation
   725 ATP + 725 H2O + KLMA 30155 subunit => 725 H+ + 725 ADP + 725 phosphate + 33 L-glycine + 54 L-serine + 36 L-glutamate + 23 L-glutamine + 25 L-aspartate + 19 L-alanine + 32 L-asparagine + 24 L-arginine + 32 L-threonine + 8 L-cysteine + 18 L-tryptophan + 11 L-methionine + 51 L-leucine + 26 L-valine + 25 L-isoleucine + 31 L-lysine + 38 L-proline + 22 L-histidine + 31 L-phenylalanine + 20 L-tyrosine  (cytoplasm)

4934. KLMA_30155_cycle_accumulation
   KLMA_30155_misf => KLMA_30155_misf2  (endoplasmic reticulum)

4935. KLMA_30155 Mature
   KLMA_30155[Golgi] => KLMA 30155 mature[Golgi]  (Golgi)

4936. KLMA_30158_ERAD2B
   KLMA_30158_misf => KLMA_30158_misf_G1  (endoplasmic reticulum)

4937. KLMA_30158_ER no real function3
   KLMA_30158_misf_G1 => KLMA_30158_misf_G2  (endoplasmic reticulum)

4938. KLMA_30158_ER no real function4
   KLMA_30158_misf_G2 => KLMA_30158_misf_G3  (endoplasmic reticulum)

4939. KLMA 30158 GPImisfoldII
   KLMA_30158_misf_G3 => KLMA_30158_misf_G4  (endoplasmic reticulum)

4940. KLMA 30158 sec Cue1p Ubc6p Ubc7p Hrd1p Hrd3p Der1p complex
   KLMA_30158_misf_G4 => KLMA_30158_misf_G5  (endoplasmic reticulum)

4941. KLMA_30158_ERADM2_sec_Cue1p_Ubc6p_Ubc7p_Doa10p_complex
   KLMA_30158_misf_G4 => KLMA_30158_misf_G5  (endoplasmic reticulum)

4942. KLMA 30158 ERAD sec Dsk2p Rad23p Uba1p complex
   KLMA 30158 misf G6 => KLMA 30158 misfolding  (cytoplasm)

4943. KLMA_30158_degradation_misfolding_c
   KLMA 30158 misfolding => KLMA 30158 subunit  (cytoplasm)

4944. r_KLMA_30158_subunit_degradation
   254 ATP + 254 H2O + KLMA 30158 subunit => 254 H+ + 254 ADP + 254 phosphate + 10 L-glycine + 8 L-serine + 8 L-glutamate + 5 L-glutamine + 2 L-aspartate + 21 L-alanine + 6 L-asparagine + 7 L-arginine + 10 L-threonine + L-cysteine + 3 L-tryptophan + 6 L-methionine + 22 L-leucine + 21 L-valine + 17 L-isoleucine + 13 L-lysine + 8 L-proline + 2 L-histidine + 11 L-phenylalanine + 16 L-tyrosine  (cytoplasm)

4945. KLMA_30158_cycle_accumulation
   KLMA_30158_misf => KLMA_30158_misf2  (endoplasmic reticulum)

4946. KLMA_30158 Mature
   KLMA_30158[Golgi] => KLMA 30158 mature[Golgi]  (Golgi)

4947. KLMA 30164 GPI G6 M9 ERAD2B
   KLMA_30164_GPI_G6_M9_misf => KLMA_30164_GPI_G6_M9_misf_G1  (endoplasmic reticulum)

4948. KLMA 30164 GPI G6 M9 sec Cue1p Ubc6p Ubc7p Hrd1p Hrd3p Der1p complex
   KLMA_30164_GPI_G6_M9_misf_G4 => KLMA_30164_GPI_G6_M9_misf_G5  (endoplasmic reticulum)

4949. KLMA 30164 GPI G6 M9 ERADM2 sec Cue1p Ubc6p Ubc7p Doa10p complex
   KLMA_30164_GPI_G6_M9_misf_G4 => KLMA_30164_GPI_G6_M9_misf_G5  (endoplasmic reticulum)

4950. KLMA_30164_degradation_misfolding_c
   KLMA 30164 misfolding => KLMA 30164 subunit  (cytoplasm)

4951. r_KLMA_30164_subunit_degradation
   547 ATP + 547 H2O + KLMA 30164 subunit => 547 H+ + 547 ADP + 547 phosphate + 23 L-glycine + 45 L-serine + 10 L-glutamate + 9 L-glutamine + 13 L-aspartate + 26 L-alanine + 19 L-asparagine + 19 L-arginine + 26 L-threonine + 6 L-cysteine + 7 L-tryptophan + 12 L-methionine + 60 L-leucine + 27 L-valine + 35 L-isoleucine + 16 L-lysine + 11 L-proline + 5 L-histidine + 36 L-phenylalanine + 17 L-tyrosine  (cytoplasm)

4952. KLMA 30164 GPI G6 M9 cycle accumulation
   KLMA_30164_GPI_G6_M9_misf => KLMA_30164_GPI_G6_M9_misf2  (endoplasmic reticulum)

4953. KLMA 30164 GPI G6 M8 GLNG Golgi N linked glycosylation I sec Och1p complex
   2 GDP-alpha-D-mannose[Golgi] + KLMA 30164 GPI G6 M8[Golgi] => 2 GDP[Golgi] + KLMA 30164 GPI G6 M8 GNG G1[Golgi]  (Golgi)

4954. KLMA 30164 GPI G6 M8 GLNG Golgi N linked glycosylation II sec MPOLI complex
   2 GDP-alpha-D-mannose[Golgi] + KLMA 30164 GPI G6 M8 GNG G1[Golgi] => 2 GDP[Golgi] + KLMA 30164 GPI G6 M8 GNG G2[Golgi]  (Golgi)

4955. KLMA 30164 GPI G6 M8 GLNG Golgi N linked glycosylation III sec MPoLII complex
   15.6 GDP-alpha-D-mannose[Golgi] + KLMA 30164 GPI G6 M8 GNG G2[Golgi] => 15.6 GDP[Golgi] + KLMA 30164 GPI G6 M8 GNG G3[Golgi]  (Golgi)

4956. KLMA 30164 GPI G6 M8 GLNG Golgi N linked glycosylation II sec Mnn1p Mnn2p Mnn5p complex
   2 GDP-alpha-D-mannose[Golgi] + KLMA 30164 GPI G6 M8 GNG G3[Golgi] => 2 GDP[Golgi] + KLMA 30164 GPI G6 M8 GNG G4[Golgi]  (Golgi)

4957. KLMA_30164_GPI_G6_M8_GNG_G4 Mature
   KLMA 30164 GPI G6 M8 GNG G4[Golgi] => KLMA 30164 GPI G6 M8 GNG G4 mature[Golgi]  (Golgi)

4958. KLMA 30194 M9 ERAD2B
   KLMA_30194_M9_misf => KLMA_30194_M9_misf_G1  (endoplasmic reticulum)

4959. KLMA 30194 M9 GPImisfoldII
   KLMA_30194_M9_misf_G3 => KLMA_30194_M9_misf_G4  (endoplasmic reticulum)

4960. KLMA_30194_M9_Survaliancecplx formation of misfoled protein_Yos9p_Hrd3p_Hrd1p_Usa1p_Der1p
   KLMA_30194_M9_misf_G4 => KLMA_30194_M9_misf_G5  (endoplasmic reticulum)

4961. KLMA_30194_degradation_misfolding_c
   KLMA 30194 misfolding => KLMA 30194 subunit  (cytoplasm)

4962. r_KLMA_30194_subunit_degradation
   1196 ATP + 1196 H2O + KLMA 30194 subunit => 1196 H+ + 1196 ADP + 1196 phosphate + 42 L-glycine + 95 L-serine + 70 L-glutamate + 24 L-glutamine + 71 L-aspartate + 33 L-alanine + 44 L-asparagine + 53 L-arginine + 45 L-threonine + 12 L-cysteine + 9 L-tryptophan + 23 L-methionine + 85 L-leucine + 56 L-valine + 57 L-isoleucine + 64 L-lysine + 38 L-proline + 19 L-histidine + 47 L-phenylalanine + 34 L-tyrosine  (cytoplasm)

4963. KLMA 30194 M9 cycle accumulation
   KLMA_30194_M9_misf => KLMA_30194_M9_misf2  (endoplasmic reticulum)

4964. KLMA 30194 M8 GLNG Golgi N linked glycosylation I sec Och1p complex
   6 GDP-alpha-D-mannose[Golgi] + KLMA 30194 M8[Golgi] => 6 GDP[Golgi] + KLMA 30194 M8 GNG G1[Golgi]  (Golgi)

4965. KLMA 30194 M8 GLNG Golgi N linked glycosylation II sec MPOLI complex
   6 GDP-alpha-D-mannose[Golgi] + KLMA 30194 M8 GNG G1[Golgi] => 6 GDP[Golgi] + KLMA 30194 M8 GNG G2[Golgi]  (Golgi)

4966. KLMA 30194 M8 GLNG Golgi N linked glycosylation III sec MPoLII complex
   46.8 GDP-alpha-D-mannose[Golgi] + KLMA 30194 M8 GNG G2[Golgi] => 46.8 GDP[Golgi] + KLMA 30194 M8 GNG G3[Golgi]  (Golgi)

4967. KLMA 30194 M8 GLNG Golgi N linked glycosylation II sec Mnn1p Mnn2p Mnn5p complex
   6 GDP-alpha-D-mannose[Golgi] + KLMA 30194 M8 GNG G3[Golgi] => 6 GDP[Golgi] + KLMA 30194 M8 GNG G4[Golgi]  (Golgi)

4968. KLMA_30194_M8_GNG_G4 Mature
   KLMA 30194 M8 GNG G4[Golgi] => KLMA 30194 M8 GNG G4 mature[Golgi]  (Golgi)

4969. KLMA_30196 folding into m
   KLMA 30196 peptide => KLMA 30196 folding  (mitochondrion)

4970. KLMA_30196 Misfolding
   KLMA 30196 folding => KLMA 30196 misfolding  (mitochondrion)

4971. KLMA_30196 Misfolding
   KLMA 30196 misfolding => KLMA 30196 subunit  (mitochondrion)

4972. KLMA 30204 M9 ERAD2B
   KLMA_30204_M9_misf => KLMA_30204_M9_misf_G1  (endoplasmic reticulum)

4973. KLMA 30204 M9 GPImisfoldII
   KLMA_30204_M9_misf_G3 => KLMA_30204_M9_misf_G4  (endoplasmic reticulum)

4974. KLMA 30204 M9 sec Cue1p Ubc6p Ubc7p Hrd1p Hrd3p Der1p complex
   KLMA_30204_M9_misf_G4 => KLMA_30204_M9_misf_G5  (endoplasmic reticulum)

4975. KLMA 30204 M9 ERADM2 sec Cue1p Ubc6p Ubc7p Doa10p complex
   KLMA_30204_M9_misf_G4 => KLMA_30204_M9_misf_G5  (endoplasmic reticulum)

4976. KLMA_30204_degradation_misfolding_c
   KLMA 30204 misfolding => KLMA 30204 subunit  (cytoplasm)

4977. r_KLMA_30204_subunit_degradation
   622 ATP + 622 H2O + KLMA 30204 subunit => 622 H+ + 622 ADP + 622 phosphate + 39 L-glycine + 23 L-serine + 27 L-glutamate + 9 L-glutamine + 27 L-aspartate + 31 L-alanine + 25 L-asparagine + 23 L-arginine + 19 L-threonine + 7 L-cysteine + 2 L-tryptophan + 11 L-methionine + 47 L-leucine + 46 L-valine + 35 L-isoleucine + 31 L-lysine + 27 L-proline + 9 L-histidine + 26 L-phenylalanine + 16 L-tyrosine  (cytoplasm)

4978. KLMA 30204 M9 cycle accumulation
   KLMA_30204_M9_misf => KLMA_30204_M9_misf2  (endoplasmic reticulum)

4979. KLMA 30204 M8 GLNG Golgi N linked glycosylation I sec Och1p complex
   GDP-alpha-D-mannose[Golgi] + KLMA 30204 M8[Golgi] => GDP[Golgi] + KLMA 30204 M8 GNG G1[Golgi]  (Golgi)

4980. KLMA 30204 M8 GLNG Golgi N linked glycosylation II sec MPOLI complex
   GDP-alpha-D-mannose[Golgi] + KLMA 30204 M8 GNG G1[Golgi] => GDP[Golgi] + KLMA 30204 M8 GNG G2[Golgi]  (Golgi)

4981. KLMA 30204 M8 GLNG Golgi N linked glycosylation III sec MPoLII complex
   7.8 GDP-alpha-D-mannose[Golgi] + KLMA 30204 M8 GNG G2[Golgi] => 7.8 GDP[Golgi] + KLMA 30204 M8 GNG G3[Golgi]  (Golgi)

4982. KLMA 30204 M8 GLNG Golgi N linked glycosylation II sec Mnn1p Mnn2p Mnn5p complex
   GDP-alpha-D-mannose[Golgi] + KLMA 30204 M8 GNG G3[Golgi] => GDP[Golgi] + KLMA 30204 M8 GNG G4[Golgi]  (Golgi)

4983. KLMA_30204_M8_GNG_G4 Mature
   KLMA 30204 M8 GNG G4[Golgi] => KLMA 30204 M8 GNG G4 mature[Golgi]  (Golgi)

4984. KLMA_30208_ERAD2B
   KLMA_30208_misf => KLMA_30208_misf_G1  (endoplasmic reticulum)

4985. KLMA_30208_ER no real function3
   KLMA_30208_misf_G1 => KLMA_30208_misf_G2  (endoplasmic reticulum)

4986. KLMA_30208_ER no real function4
   KLMA_30208_misf_G2 => KLMA_30208_misf_G3  (endoplasmic reticulum)

4987. KLMA 30208 GPImisfoldII
   KLMA_30208_misf_G3 => KLMA_30208_misf_G4  (endoplasmic reticulum)

4988. KLMA_30208_Survaliancecplx formation of misfoled protein_Yos9p_Hrd3p_Hrd1p_Usa1p_Der1p
   KLMA_30208_misf_G4 => KLMA_30208_misf_G5  (endoplasmic reticulum)

4989. KLMA 30208 ERAD sec Dsk2p Rad23p Uba1p complex
   KLMA 30208 misf G6 => KLMA 30208 misfolding  (cytoplasm)

4990. KLMA_30208_degradation_misfolding_c
   KLMA 30208 misfolding => KLMA 30208 subunit  (cytoplasm)

4991. r_KLMA_30208_subunit_degradation
   141 ATP + 141 H2O + KLMA 30208 subunit => 141 H+ + 141 ADP + 141 phosphate + 7 L-glycine + 11 L-serine + 5 L-glutamate + 3 L-glutamine + 8 L-aspartate + 4 L-alanine + 8 L-asparagine + 4 L-arginine + 8 L-threonine + L-cysteine + 2 L-tryptophan + 4 L-methionine + 10 L-leucine + 5 L-valine + 6 L-isoleucine + 9 L-lysine + L-proline + 2 L-histidine + 10 L-phenylalanine + 2 L-tyrosine  (cytoplasm)

4992. KLMA_30208_cycle_accumulation
   KLMA_30208_misf => KLMA_30208_misf2  (endoplasmic reticulum)

4993. KLMA_30208 Mature
   KLMA_30208[Golgi] => KLMA 30208 mature[Golgi]  (Golgi)

4994. KLMA_30221_ERAD2B
   KLMA_30221_misf => KLMA_30221_misf_G1  (endoplasmic reticulum)

4995. KLMA_30221_ER no real function3
   KLMA_30221_misf_G1 => KLMA_30221_misf_G2  (endoplasmic reticulum)

4996. KLMA_30221_ER no real function4
   KLMA_30221_misf_G2 => KLMA_30221_misf_G3  (endoplasmic reticulum)

4997. KLMA 30221 GPImisfoldII
   KLMA_30221_misf_G3 => KLMA_30221_misf_G4  (endoplasmic reticulum)

4998. KLMA 30221 sec Cue1p Ubc6p Ubc7p Hrd1p Hrd3p Der1p complex
   KLMA_30221_misf_G4 => KLMA_30221_misf_G5  (endoplasmic reticulum)

4999. KLMA_30221_ERADM2_sec_Cue1p_Ubc6p_Ubc7p_Doa10p_complex
   KLMA_30221_misf_G4 => KLMA_30221_misf_G5  (endoplasmic reticulum)

5000. KLMA 30221 ERAD sec Dsk2p Rad23p Uba1p complex
   KLMA 30221 misf G6 => KLMA 30221 misfolding  (cytoplasm)

5001. KLMA_30221_degradation_misfolding_c
   KLMA 30221 misfolding => KLMA 30221 subunit  (cytoplasm)

5002. r_KLMA_30221_subunit_degradation
   673 ATP + 673 H2O + KLMA 30221 subunit => 673 H+ + 673 ADP + 673 phosphate + 18 L-glycine + 37 L-serine + 27 L-glutamate + 14 L-glutamine + 43 L-aspartate + 20 L-alanine + 23 L-asparagine + 26 L-arginine + 28 L-threonine + 2 L-cysteine + 16 L-tryptophan + 20 L-methionine + 50 L-leucine + 34 L-valine + 28 L-isoleucine + 33 L-lysine + 23 L-proline + 25 L-histidine + 34 L-phenylalanine + 18 L-tyrosine  (cytoplasm)

5003. KLMA_30221_cycle_accumulation
   KLMA_30221_misf => KLMA_30221_misf2  (endoplasmic reticulum)

5004. KLMA_30221 Mature
   KLMA_30221[Golgi] => KLMA 30221 mature[Golgi]  (Golgi)

5005. KLMA_30221_mature_GLER3_final demand
   KLMA_30221_mature => KLMA_30221_folding  (endoplasmic reticulum)

5006. KLMA_30224 folding into n
   KLMA 30224 peptide => KLMA 30224 folding  (nucleus)

5007. KLMA_30224 Misfolding
   KLMA 30224 folding => KLMA 30224 misfolding  (nucleus)

5008. KLMA_30224 Misfolding
   KLMA 30224 misfolding => KLMA 30224 subunit  (nucleus)

5009. KLMA 30233 M9 ERAD2B
   KLMA_30233_M9_misf => KLMA_30233_M9_misf_G1  (endoplasmic reticulum)

5010. KLMA 30233 M9 GPImisfoldII
   KLMA_30233_M9_misf_G3 => KLMA_30233_M9_misf_G4  (endoplasmic reticulum)

5011. KLMA 30233 M9 sec Cue1p Ubc6p Ubc7p Hrd1p Hrd3p Der1p complex
   KLMA_30233_M9_misf_G4 => KLMA_30233_M9_misf_G5  (endoplasmic reticulum)

5012. KLMA 30233 M9 ERADM2 sec Cue1p Ubc6p Ubc7p Doa10p complex
   KLMA_30233_M9_misf_G4 => KLMA_30233_M9_misf_G5  (endoplasmic reticulum)

5013. KLMA_30233_degradation_misfolding_c
   KLMA 30233 misfolding => KLMA 30233 subunit  (cytoplasm)

5014. r_KLMA_30233_subunit_degradation
   941 ATP + 941 H2O + KLMA 30233 subunit => 941 H+ + 941 ADP + 941 phosphate + 50 L-glycine + 50 L-serine + 29 L-glutamate + 17 L-glutamine + 37 L-aspartate + 37 L-alanine + 35 L-asparagine + 28 L-arginine + 40 L-threonine + 11 L-cysteine + 24 L-tryptophan + 24 L-methionine + 75 L-leucine + 51 L-valine + 40 L-isoleucine + 37 L-lysine + 35 L-proline + 20 L-histidine + 49 L-phenylalanine + 36 L-tyrosine  (cytoplasm)

5015. KLMA 30233 M9 cycle accumulation
   KLMA_30233_M9_misf => KLMA_30233_M9_misf2  (endoplasmic reticulum)

5016. KLMA 30233 M8 GLNG Golgi N linked glycosylation I sec Och1p complex
   3 GDP-alpha-D-mannose[Golgi] + KLMA 30233 M8[Golgi] => 3 GDP[Golgi] + KLMA 30233 M8 GNG G1[Golgi]  (Golgi)

5017. KLMA 30233 M8 GLNG Golgi N linked glycosylation II sec MPOLI complex
   3 GDP-alpha-D-mannose[Golgi] + KLMA 30233 M8 GNG G1[Golgi] => 3 GDP[Golgi] + KLMA 30233 M8 GNG G2[Golgi]  (Golgi)

5018. KLMA 30233 M8 GLNG Golgi N linked glycosylation III sec MPoLII complex
   23.4 GDP-alpha-D-mannose[Golgi] + KLMA 30233 M8 GNG G2[Golgi] => 23.4 GDP[Golgi] + KLMA 30233 M8 GNG G3[Golgi]  (Golgi)

5019. KLMA 30233 M8 GLNG Golgi N linked glycosylation II sec Mnn1p Mnn2p Mnn5p complex
   3 GDP-alpha-D-mannose[Golgi] + KLMA 30233 M8 GNG G3[Golgi] => 3 GDP[Golgi] + KLMA 30233 M8 GNG G4[Golgi]  (Golgi)

5020. KLMA_30233_M8_GNG_G4 Mature
   KLMA 30233 M8 GNG G4[Golgi] => KLMA 30233 M8 GNG G4 mature[Golgi]  (Golgi)

5021. KLMA 30234 GPI G6 M9 ERAD2B
   KLMA_30234_GPI_G6_M9_misf => KLMA_30234_GPI_G6_M9_misf_G1  (endoplasmic reticulum)

5022. KLMA_30234_GPI_G6_M9_Survaliancecplx formation of misfoled protein_Yos9p_Hrd3p_Hrd1p_Usa1p_Der1p
   KLMA_30234_GPI_G6_M9_misf_G4 => KLMA_30234_GPI_G6_M9_misf_G5  (endoplasmic reticulum)

5023. KLMA_30234_degradation_misfolding_c
   KLMA 30234 misfolding => KLMA 30234 subunit  (cytoplasm)

5024. r_KLMA_30234_subunit_degradation
   530 ATP + 530 H2O + KLMA 30234 subunit => 530 H+ + 530 ADP + 530 phosphate + 20 L-glycine + 39 L-serine + 13 L-glutamate + 12 L-glutamine + 14 L-aspartate + 25 L-alanine + 19 L-asparagine + 12 L-arginine + 24 L-threonine + 4 L-cysteine + 7 L-tryptophan + 11 L-methionine + 53 L-leucine + 38 L-valine + 39 L-isoleucine + 11 L-lysine + 8 L-proline + 10 L-histidine + 36 L-phenylalanine + 14 L-tyrosine  (cytoplasm)

5025. KLMA 30234 GPI G6 M9 cycle accumulation
   KLMA_30234_GPI_G6_M9_misf => KLMA_30234_GPI_G6_M9_misf2  (endoplasmic reticulum)

5026. KLMA 30234 GPI G6 M8 GLNG Golgi N linked glycosylation I sec Och1p complex
   GDP-alpha-D-mannose[Golgi] + KLMA 30234 GPI G6 M8[Golgi] => GDP[Golgi] + KLMA 30234 GPI G6 M8 GNG G1[Golgi]  (Golgi)

5027. KLMA 30234 GPI G6 M8 GLNG Golgi N linked glycosylation II sec MPOLI complex
   GDP-alpha-D-mannose[Golgi] + KLMA 30234 GPI G6 M8 GNG G1[Golgi] => GDP[Golgi] + KLMA 30234 GPI G6 M8 GNG G2[Golgi]  (Golgi)

5028. KLMA 30234 GPI G6 M8 GLNG Golgi N linked glycosylation III sec MPoLII complex
   7.8 GDP-alpha-D-mannose[Golgi] + KLMA 30234 GPI G6 M8 GNG G2[Golgi] => 7.8 GDP[Golgi] + KLMA 30234 GPI G6 M8 GNG G3[Golgi]  (Golgi)

5029. KLMA 30234 GPI G6 M8 GLNG Golgi N linked glycosylation II sec Mnn1p Mnn2p Mnn5p complex
   GDP-alpha-D-mannose[Golgi] + KLMA 30234 GPI G6 M8 GNG G3[Golgi] => GDP[Golgi] + KLMA 30234 GPI G6 M8 GNG G4[Golgi]  (Golgi)

5030. KLMA_30234_GPI_G6_M8_GNG_G4 Mature
   KLMA 30234 GPI G6 M8 GNG G4[Golgi] => KLMA 30234 GPI G6 M8 GNG G4 mature[Golgi]  (Golgi)

5031. KLMA_30243 folding into m
   KLMA 30243 peptide => KLMA 30243 folding  (mitochondrion)

5032. KLMA_30243 Misfolding
   KLMA 30243 folding => KLMA 30243 misfolding  (mitochondrion)

5033. KLMA_30243 Misfolding
   KLMA 30243 misfolding => KLMA 30243 subunit  (mitochondrion)

5034. KLMA 30247 OG M1 M9 ERAD2B
   KLMA_30247_OG_M1_M9_misf => KLMA_30247_OG_M1_M9_misf_G1  (endoplasmic reticulum)

5035. KLMA 30247 OG M1 M9 GPImisfoldII
   KLMA_30247_OG_M1_M9_misf_G3 => KLMA_30247_OG_M1_M9_misf_G4  (endoplasmic reticulum)

5036. KLMA 30247 OG M1 M9 sec Cue1p Ubc6p Ubc7p Hrd1p Hrd3p Der1p complex
   KLMA_30247_OG_M1_M9_misf_G4 => KLMA_30247_OG_M1_M9_misf_G5  (endoplasmic reticulum)

5037. KLMA 30247 OG M1 M9 ERADM2 sec Cue1p Ubc6p Ubc7p Doa10p complex
   KLMA_30247_OG_M1_M9_misf_G4 => KLMA_30247_OG_M1_M9_misf_G5  (endoplasmic reticulum)

5038. KLMA_30247_degradation_misfolding_c
   KLMA 30247 misfolding => KLMA 30247 subunit  (cytoplasm)

5039. r_KLMA_30247_subunit_degradation
   962 ATP + 962 H2O + KLMA 30247 subunit => 962 H+ + 962 ADP + 962 phosphate + 33 L-glycine + 57 L-serine + 46 L-glutamate + 20 L-glutamine + 40 L-aspartate + 43 L-alanine + 34 L-asparagine + 43 L-arginine + 44 L-threonine + 11 L-cysteine + 8 L-tryptophan + 19 L-methionine + 67 L-leucine + 62 L-valine + 39 L-isoleucine + 54 L-lysine + 44 L-proline + 16 L-histidine + 33 L-phenylalanine + 28 L-tyrosine  (cytoplasm)

5040. KLMA 30247 OG M1 M9 cycle accumulation
   KLMA_30247_OG_M1_M9_misf => KLMA_30247_OG_M1_M9_misf2  (endoplasmic reticulum)

5041. KLMA 30247 OG M1 M8 GLNG Golgi N linked glycosylation I sec Och1p complex
   3 GDP-alpha-D-mannose[Golgi] + KLMA 30247 OG M1 M8[Golgi] => 3 GDP[Golgi] + KLMA 30247 OG M1 M8 GNG G1[Golgi]  (Golgi)

5042. KLMA 30247 OG M1 M8 GLNG Golgi N linked glycosylation II sec MPOLI complex
   3 GDP-alpha-D-mannose[Golgi] + KLMA 30247 OG M1 M8 GNG G1[Golgi] => 3 GDP[Golgi] + KLMA 30247 OG M1 M8 GNG G2[Golgi]  (Golgi)

5043. KLMA 30247 OG M1 M8 GLNG Golgi N linked glycosylation III sec MPoLII complex
   23.4 GDP-alpha-D-mannose[Golgi] + KLMA 30247 OG M1 M8 GNG G2[Golgi] => 23.4 GDP[Golgi] + KLMA 30247 OG M1 M8 GNG G3[Golgi]  (Golgi)

5044. KLMA 30247 OG M1 M8 GLNG Golgi N linked glycosylation II sec Mnn1p Mnn2p Mnn5p complex
   3 GDP-alpha-D-mannose[Golgi] + KLMA 30247 OG M1 M8 GNG G3[Golgi] => 3 GDP[Golgi] + KLMA 30247 OG M1 M8 GNG G4[Golgi]  (Golgi)

5045. KLMA 30247 OG M1 M8 GNG G4 GLOG Golgi O linked manosylation I sec Kre2p ktr1p ktr3p complex
   3 GDP-alpha-D-mannose[Golgi] + KLMA 30247 OG M1 M8 GNG G4[Golgi] => 3 GDP[Golgi] + KLMA 30247 OG M1 M8 GNG G4 GOG G1[Golgi]  (Golgi)

5046. KLMA 30247 OG M1 M8 GNG G4 GLOG Golgi O linked manosylation II sec Mnn1p complex
   2 GDP-alpha-D-mannose[Golgi] + KLMA 30247 OG M1 M8 GNG G4 GOG G1[Golgi] => 2 GDP[Golgi] + KLMA 30247 OG M1 M8 GNG G4 GOG G2[Golgi]  (Golgi)

5047. KLMA_30247_OG_M1_M8_GNG_G4_GOG_G2 Mature
   KLMA 30247 OG M1 M8 GNG G4 GOG G2[Golgi] => KLMA 30247 OG M1 M8 GNG G4 GOG G2 mature[Golgi]  (Golgi)

5048. KLMA_30247_OG_M1_M8_GNG_G4_GOG_G2_mature_GLER3_final demand
   KLMA_30247_mature => KLMA_30247_folding  (endoplasmic reticulum)

5049. KLMA_30267_ERAD2B
   KLMA_30267_misf => KLMA_30267_misf_G1  (endoplasmic reticulum)

5050. KLMA_30267_ER no real function3
   KLMA_30267_misf_G1 => KLMA_30267_misf_G2  (endoplasmic reticulum)

5051. KLMA_30267_ER no real function4
   KLMA_30267_misf_G2 => KLMA_30267_misf_G3  (endoplasmic reticulum)

5052. KLMA 30267 GPImisfoldII
   KLMA_30267_misf_G3 => KLMA_30267_misf_G4  (endoplasmic reticulum)

5053. KLMA_30267_Survaliancecplx formation of misfoled protein_Yos9p_Hrd3p_Hrd1p_Usa1p_Der1p
   KLMA_30267_misf_G4 => KLMA_30267_misf_G5  (endoplasmic reticulum)

5054. KLMA 30267 ERAD sec Dsk2p Rad23p Uba1p complex
   KLMA 30267 misf G6 => KLMA 30267 misfolding  (cytoplasm)

5055. KLMA_30267_degradation_misfolding_c
   KLMA 30267 misfolding => KLMA 30267 subunit  (cytoplasm)

5056. r_KLMA_30267_subunit_degradation
   352 ATP + 352 H2O + KLMA 30267 subunit => 352 H+ + 352 ADP + 352 phosphate + 22 L-glycine + 14 L-serine + 16 L-glutamate + 6 L-glutamine + 16 L-aspartate + 34 L-alanine + 9 L-asparagine + 14 L-arginine + 13 L-threonine + 3 L-cysteine + 5 L-tryptophan + 7 L-methionine + 21 L-leucine + 18 L-valine + 11 L-isoleucine + 13 L-lysine + 21 L-proline + 8 L-histidine + 8 L-phenylalanine + 13 L-tyrosine  (cytoplasm)

5057. KLMA_30267_cycle_accumulation
   KLMA_30267_misf => KLMA_30267_misf2  (endoplasmic reticulum)

5058. KLMA_30267 Mature
   KLMA_30267[Golgi] => KLMA 30267 mature[Golgi]  (Golgi)

5059. KLMA 30269 M9 ERAD2B
   KLMA_30269_M9_misf => KLMA_30269_M9_misf_G1  (endoplasmic reticulum)

5060. KLMA 30269 M9 GPImisfoldII
   KLMA_30269_M9_misf_G3 => KLMA_30269_M9_misf_G4  (endoplasmic reticulum)

5061. KLMA 30269 M9 sec Cue1p Ubc6p Ubc7p Hrd1p Hrd3p Der1p complex
   KLMA_30269_M9_misf_G4 => KLMA_30269_M9_misf_G5  (endoplasmic reticulum)

5062. KLMA 30269 M9 ERADM2 sec Cue1p Ubc6p Ubc7p Doa10p complex
   KLMA_30269_M9_misf_G4 => KLMA_30269_M9_misf_G5  (endoplasmic reticulum)

5063. KLMA_30269_degradation_misfolding_c
   KLMA 30269 misfolding => KLMA 30269 subunit  (cytoplasm)

5064. r_KLMA_30269_subunit_degradation
   702 ATP + 702 H2O + KLMA 30269 subunit => 702 H+ + 702 ADP + 702 phosphate + 20 L-glycine + 36 L-serine + 8 L-glutamate + 17 L-glutamine + 20 L-aspartate + 29 L-alanine + 17 L-asparagine + 19 L-arginine + 33 L-threonine + 8 L-cysteine + 15 L-tryptophan + 9 L-methionine + 79 L-leucine + 45 L-valine + 37 L-isoleucine + 23 L-lysine + 26 L-proline + 7 L-histidine + 64 L-phenylalanine + 29 L-tyrosine  (cytoplasm)

5065. KLMA 30269 M9 cycle accumulation
   KLMA_30269_M9_misf => KLMA_30269_M9_misf2  (endoplasmic reticulum)

5066. KLMA 30269 M8 GLNG Golgi N linked glycosylation I sec Och1p complex
   2 GDP-alpha-D-mannose[Golgi] + KLMA 30269 M8[Golgi] => 2 GDP[Golgi] + KLMA 30269 M8 GNG G1[Golgi]  (Golgi)

5067. KLMA 30269 M8 GLNG Golgi N linked glycosylation II sec MPOLI complex
   2 GDP-alpha-D-mannose[Golgi] + KLMA 30269 M8 GNG G1[Golgi] => 2 GDP[Golgi] + KLMA 30269 M8 GNG G2[Golgi]  (Golgi)

5068. KLMA 30269 M8 GLNG Golgi N linked glycosylation III sec MPoLII complex
   15.6 GDP-alpha-D-mannose[Golgi] + KLMA 30269 M8 GNG G2[Golgi] => 15.6 GDP[Golgi] + KLMA 30269 M8 GNG G3[Golgi]  (Golgi)

5069. KLMA 30269 M8 GLNG Golgi N linked glycosylation II sec Mnn1p Mnn2p Mnn5p complex
   2 GDP-alpha-D-mannose[Golgi] + KLMA 30269 M8 GNG G3[Golgi] => 2 GDP[Golgi] + KLMA 30269 M8 GNG G4[Golgi]  (Golgi)

5070. KLMA_30269_M8_GNG_G4 Mature
   KLMA 30269 M8 GNG G4[Golgi] => KLMA 30269 M8 GNG G4 mature[Golgi]  (Golgi)

5071. KLMA_30274_ERAD2B
   KLMA_30274_misf => KLMA_30274_misf_G1  (endoplasmic reticulum)

5072. KLMA_30274_ER no real function3
   KLMA_30274_misf_G1 => KLMA_30274_misf_G2  (endoplasmic reticulum)

5073. KLMA_30274_ER no real function4
   KLMA_30274_misf_G2 => KLMA_30274_misf_G3  (endoplasmic reticulum)

5074. KLMA 30274 GPImisfoldII
   KLMA_30274_misf_G3 => KLMA_30274_misf_G4  (endoplasmic reticulum)

5075. KLMA 30274 sec Cue1p Ubc6p Ubc7p Hrd1p Hrd3p Der1p complex
   KLMA_30274_misf_G4 => KLMA_30274_misf_G5  (endoplasmic reticulum)

5076. KLMA_30274_ERADM2_sec_Cue1p_Ubc6p_Ubc7p_Doa10p_complex
   KLMA_30274_misf_G4 => KLMA_30274_misf_G5  (endoplasmic reticulum)

5077. KLMA 30274 ERAD sec Dsk2p Rad23p Uba1p complex
   KLMA 30274 misf G6 => KLMA 30274 misfolding  (cytoplasm)

5078. KLMA_30274_degradation_misfolding_c
   KLMA 30274 misfolding => KLMA 30274 subunit  (cytoplasm)

5079. r_KLMA_30274_subunit_degradation
   605 ATP + 605 H2O + KLMA 30274 subunit => 605 H+ + 605 ADP + 605 phosphate + 41 L-glycine + 45 L-serine + 27 L-glutamate + 16 L-glutamine + 27 L-aspartate + 32 L-alanine + 22 L-asparagine + 13 L-arginine + 29 L-threonine + 2 L-cysteine + 2 L-tryptophan + 9 L-methionine + 48 L-leucine + 38 L-valine + 23 L-isoleucine + 38 L-lysine + 17 L-proline + 11 L-histidine + 19 L-phenylalanine + 8 L-tyrosine  (cytoplasm)

5080. KLMA_30274_cycle_accumulation
   KLMA_30274_misf => KLMA_30274_misf2  (endoplasmic reticulum)

5081. KLMA_30274 Mature
   KLMA_30274[Golgi] => KLMA 30274 mature[Golgi]  (Golgi)

5082. KLMA_30274_mature_GLER3_final demand
   KLMA_30274_mature => KLMA_30274_folding  (endoplasmic reticulum)

5083. KLMA 30276 M9 ERAD2B
   KLMA_30276_M9_misf => KLMA_30276_M9_misf_G1  (endoplasmic reticulum)

5084. KLMA 30276 M9 GPImisfoldII
   KLMA_30276_M9_misf_G3 => KLMA_30276_M9_misf_G4  (endoplasmic reticulum)

5085. KLMA_30276_M9_Survaliancecplx formation of misfoled protein_Yos9p_Hrd3p_Hrd1p_Usa1p_Der1p
   KLMA_30276_M9_misf_G4 => KLMA_30276_M9_misf_G5  (endoplasmic reticulum)

5086. KLMA_30276_degradation_misfolding_c
   KLMA 30276 misfolding => KLMA 30276 subunit  (cytoplasm)

5087. r_KLMA_30276_subunit_degradation
   730 ATP + 730 H2O + KLMA 30276 subunit => 730 H+ + 730 ADP + 730 phosphate + 40 L-glycine + 48 L-serine + 18 L-glutamate + 13 L-glutamine + 12 L-aspartate + 49 L-alanine + 13 L-asparagine + 22 L-arginine + 36 L-threonine + 11 L-cysteine + 14 L-tryptophan + 14 L-methionine + 60 L-leucine + 58 L-valine + 55 L-isoleucine + 31 L-lysine + 14 L-proline + 10 L-histidine + 23 L-phenylalanine + 22 L-tyrosine  (cytoplasm)

5088. KLMA 30276 M9 cycle accumulation
   KLMA_30276_M9_misf => KLMA_30276_M9_misf2  (endoplasmic reticulum)

5089. KLMA 30276 M8 GLNG Golgi N linked glycosylation I sec Och1p complex
   GDP-alpha-D-mannose[Golgi] + KLMA 30276 M8[Golgi] => GDP[Golgi] + KLMA 30276 M8 GNG G1[Golgi]  (Golgi)

5090. KLMA 30276 M8 GLNG Golgi N linked glycosylation II sec MPOLI complex
   GDP-alpha-D-mannose[Golgi] + KLMA 30276 M8 GNG G1[Golgi] => GDP[Golgi] + KLMA 30276 M8 GNG G2[Golgi]  (Golgi)

5091. KLMA 30276 M8 GLNG Golgi N linked glycosylation III sec MPoLII complex
   7.8 GDP-alpha-D-mannose[Golgi] + KLMA 30276 M8 GNG G2[Golgi] => 7.8 GDP[Golgi] + KLMA 30276 M8 GNG G3[Golgi]  (Golgi)

5092. KLMA 30276 M8 GLNG Golgi N linked glycosylation II sec Mnn1p Mnn2p Mnn5p complex
   GDP-alpha-D-mannose[Golgi] + KLMA 30276 M8 GNG G3[Golgi] => GDP[Golgi] + KLMA 30276 M8 GNG G4[Golgi]  (Golgi)

5093. KLMA_30276_M8_GNG_G4 Mature
   KLMA 30276 M8 GNG G4[Golgi] => KLMA 30276 M8 GNG G4 mature[Golgi]  (Golgi)

5094. KLMA 30281 M9 ERAD2B
   KLMA_30281_M9_misf => KLMA_30281_M9_misf_G1  (endoplasmic reticulum)

5095. KLMA 30281 M9 GPImisfoldII
   KLMA_30281_M9_misf_G3 => KLMA_30281_M9_misf_G4  (endoplasmic reticulum)

5096. KLMA_30281_M9_Survaliancecplx formation of misfoled protein_Yos9p_Hrd3p_Hrd1p_Usa1p_Der1p
   KLMA_30281_M9_misf_G4 => KLMA_30281_M9_misf_G5  (endoplasmic reticulum)

5097. KLMA_30281_degradation_misfolding_c
   KLMA 30281 misfolding => KLMA 30281 subunit  (cytoplasm)

5098. r_KLMA_30281_subunit_degradation
   656 ATP + 656 H2O + KLMA 30281 subunit => 656 H+ + 656 ADP + 656 phosphate + 38 L-glycine + 47 L-serine + 38 L-glutamate + 21 L-glutamine + 22 L-aspartate + 29 L-alanine + 22 L-asparagine + 15 L-arginine + 34 L-threonine + 11 L-cysteine + 5 L-tryptophan + 8 L-methionine + 51 L-leucine + 38 L-valine + 18 L-isoleucine + 33 L-lysine + 31 L-proline + 12 L-histidine + 19 L-phenylalanine + 14 L-tyrosine  (cytoplasm)

5099. KLMA 30281 M9 cycle accumulation
   KLMA_30281_M9_misf => KLMA_30281_M9_misf2  (endoplasmic reticulum)

5100. KLMA 30281 M8 GLNG Golgi N linked glycosylation I sec Och1p complex
   3 GDP-alpha-D-mannose[Golgi] + KLMA 30281 M8[Golgi] => 3 GDP[Golgi] + KLMA 30281 M8 GNG G1[Golgi]  (Golgi)

5101. KLMA 30281 M8 GLNG Golgi N linked glycosylation II sec MPOLI complex
   3 GDP-alpha-D-mannose[Golgi] + KLMA 30281 M8 GNG G1[Golgi] => 3 GDP[Golgi] + KLMA 30281 M8 GNG G2[Golgi]  (Golgi)

5102. KLMA 30281 M8 GLNG Golgi N linked glycosylation III sec MPoLII complex
   23.4 GDP-alpha-D-mannose[Golgi] + KLMA 30281 M8 GNG G2[Golgi] => 23.4 GDP[Golgi] + KLMA 30281 M8 GNG G3[Golgi]  (Golgi)

5103. KLMA 30281 M8 GLNG Golgi N linked glycosylation II sec Mnn1p Mnn2p Mnn5p complex
   3 GDP-alpha-D-mannose[Golgi] + KLMA 30281 M8 GNG G3[Golgi] => 3 GDP[Golgi] + KLMA 30281 M8 GNG G4[Golgi]  (Golgi)

5104. KLMA_30281_M8_GNG_G4 Mature
   KLMA 30281 M8 GNG G4[Golgi] => KLMA 30281 M8 GNG G4 mature[Golgi]  (Golgi)

5105. KLMA 30281 M8 GNG G4 mature transportFromGolgiToOthercompartment
   KLMA 30281 M8 GNG G4 mature[Golgi] => KLMA 30281 folding[Golgi]  (Golgi)

5106. KLMA_30292 folding into m
   KLMA 30292 peptide => KLMA 30292 folding  (mitochondrion)

5107. KLMA_30292 Misfolding
   KLMA 30292 folding => KLMA 30292 misfolding  (mitochondrion)

5108. KLMA_30292 Misfolding
   KLMA 30292 misfolding => KLMA 30292 subunit  (mitochondrion)

5109. KLMA_30300 folding into n
   KLMA 30300 peptide => KLMA 30300 folding  (nucleus)

5110. KLMA_30300 Misfolding
   KLMA 30300 folding => KLMA 30300 misfolding  (nucleus)

5111. KLMA_30300 Misfolding
   KLMA 30300 misfolding => KLMA 30300 subunit  (nucleus)

5112. KLMA 30302 M9 ERAD2B
   KLMA_30302_M9_misf => KLMA_30302_M9_misf_G1  (endoplasmic reticulum)

5113. KLMA 30302 M9 GPImisfoldII
   KLMA_30302_M9_misf_G3 => KLMA_30302_M9_misf_G4  (endoplasmic reticulum)

5114. KLMA 30302 M9 sec Cue1p Ubc6p Ubc7p Hrd1p Hrd3p Der1p complex
   KLMA_30302_M9_misf_G4 => KLMA_30302_M9_misf_G5  (endoplasmic reticulum)

5115. KLMA 30302 M9 ERADM2 sec Cue1p Ubc6p Ubc7p Doa10p complex
   KLMA_30302_M9_misf_G4 => KLMA_30302_M9_misf_G5  (endoplasmic reticulum)

5116. KLMA_30302_degradation_misfolding_c
   KLMA 30302 misfolding => KLMA 30302 subunit  (cytoplasm)

5117. r_KLMA_30302_subunit_degradation
   1277 ATP + 1277 H2O + KLMA 30302 subunit => 1277 H+ + 1277 ADP + 1277 phosphate + 58 L-glycine + 81 L-serine + 32 L-glutamate + 41 L-glutamine + 47 L-aspartate + 53 L-alanine + 45 L-asparagine + 30 L-arginine + 55 L-threonine + 19 L-cysteine + 21 L-tryptophan + 24 L-methionine + 124 L-leucine + 62 L-valine + 89 L-isoleucine + 43 L-lysine + 37 L-proline + 22 L-histidine + 68 L-phenylalanine + 33 L-tyrosine  (cytoplasm)

5118. KLMA 30302 M9 cycle accumulation
   KLMA_30302_M9_misf => KLMA_30302_M9_misf2  (endoplasmic reticulum)

5119. KLMA 30302 M8 GLNG Golgi N linked glycosylation I sec Och1p complex
   3 GDP-alpha-D-mannose[Golgi] + KLMA 30302 M8[Golgi] => 3 GDP[Golgi] + KLMA 30302 M8 GNG G1[Golgi]  (Golgi)

5120. KLMA 30302 M8 GLNG Golgi N linked glycosylation II sec MPOLI complex
   3 GDP-alpha-D-mannose[Golgi] + KLMA 30302 M8 GNG G1[Golgi] => 3 GDP[Golgi] + KLMA 30302 M8 GNG G2[Golgi]  (Golgi)

5121. KLMA 30302 M8 GLNG Golgi N linked glycosylation III sec MPoLII complex
   23.4 GDP-alpha-D-mannose[Golgi] + KLMA 30302 M8 GNG G2[Golgi] => 23.4 GDP[Golgi] + KLMA 30302 M8 GNG G3[Golgi]  (Golgi)

5122. KLMA 30302 M8 GLNG Golgi N linked glycosylation II sec Mnn1p Mnn2p Mnn5p complex
   3 GDP-alpha-D-mannose[Golgi] + KLMA 30302 M8 GNG G3[Golgi] => 3 GDP[Golgi] + KLMA 30302 M8 GNG G4[Golgi]  (Golgi)

5123. KLMA_30302_M8_GNG_G4 Mature
   KLMA 30302 M8 GNG G4[Golgi] => KLMA 30302 M8 GNG G4 mature[Golgi]  (Golgi)

5124. KLMA 30305 M9 ERAD2B
   KLMA_30305_M9_misf => KLMA_30305_M9_misf_G1  (endoplasmic reticulum)

5125. KLMA 30305 M9 GPImisfoldII
   KLMA_30305_M9_misf_G3 => KLMA_30305_M9_misf_G4  (endoplasmic reticulum)

5126. KLMA_30305_M9_Survaliancecplx formation of misfoled protein_Yos9p_Hrd3p_Hrd1p_Usa1p_Der1p
   KLMA_30305_M9_misf_G4 => KLMA_30305_M9_misf_G5  (endoplasmic reticulum)

5127. KLMA_30305_degradation_misfolding_c
   KLMA 30305 misfolding => KLMA 30305 subunit  (cytoplasm)

5128. r_KLMA_30305_subunit_degradation
   915 ATP + 915 H2O + KLMA 30305 subunit => 915 H+ + 915 ADP + 915 phosphate + 49 L-glycine + 60 L-serine + 27 L-glutamate + 14 L-glutamine + 26 L-aspartate + 78 L-alanine + 19 L-asparagine + 21 L-arginine + 49 L-threonine + 10 L-cysteine + 13 L-tryptophan + 24 L-methionine + 66 L-leucine + 61 L-valine + 61 L-isoleucine + 27 L-lysine + 25 L-proline + 7 L-histidine + 34 L-phenylalanine + 34 L-tyrosine  (cytoplasm)

5129. KLMA 30305 M9 cycle accumulation
   KLMA_30305_M9_misf => KLMA_30305_M9_misf2  (endoplasmic reticulum)

5130. KLMA 30305 M8 GLNG Golgi N linked glycosylation I sec Och1p complex
   2 GDP-alpha-D-mannose[Golgi] + KLMA 30305 M8[Golgi] => 2 GDP[Golgi] + KLMA 30305 M8 GNG G1[Golgi]  (Golgi)

5131. KLMA 30305 M8 GLNG Golgi N linked glycosylation II sec MPOLI complex
   2 GDP-alpha-D-mannose[Golgi] + KLMA 30305 M8 GNG G1[Golgi] => 2 GDP[Golgi] + KLMA 30305 M8 GNG G2[Golgi]  (Golgi)

5132. KLMA 30305 M8 GLNG Golgi N linked glycosylation III sec MPoLII complex
   15.6 GDP-alpha-D-mannose[Golgi] + KLMA 30305 M8 GNG G2[Golgi] => 15.6 GDP[Golgi] + KLMA 30305 M8 GNG G3[Golgi]  (Golgi)

5133. KLMA 30305 M8 GLNG Golgi N linked glycosylation II sec Mnn1p Mnn2p Mnn5p complex
   2 GDP-alpha-D-mannose[Golgi] + KLMA 30305 M8 GNG G3[Golgi] => 2 GDP[Golgi] + KLMA 30305 M8 GNG G4[Golgi]  (Golgi)

5134. KLMA_30305_M8_GNG_G4 Mature
   KLMA 30305 M8 GNG G4[Golgi] => KLMA 30305 M8 GNG G4 mature[Golgi]  (Golgi)

5135. KLMA_30310_ERAD2B
   KLMA_30310_misf => KLMA_30310_misf_G1  (endoplasmic reticulum)

5136. KLMA_30310_ER no real function3
   KLMA_30310_misf_G1 => KLMA_30310_misf_G2  (endoplasmic reticulum)

5137. KLMA_30310_ER no real function4
   KLMA_30310_misf_G2 => KLMA_30310_misf_G3  (endoplasmic reticulum)

5138. KLMA 30310 GPImisfoldII
   KLMA_30310_misf_G3 => KLMA_30310_misf_G4  (endoplasmic reticulum)

5139. KLMA_30310_Survaliancecplx formation of misfoled protein_Yos9p_Hrd3p_Hrd1p_Usa1p_Der1p
   KLMA_30310_misf_G4 => KLMA_30310_misf_G5  (endoplasmic reticulum)

5140. KLMA 30310 ERAD sec Dsk2p Rad23p Uba1p complex
   KLMA 30310 misf G6 => KLMA 30310 misfolding  (cytoplasm)

5141. KLMA_30310_degradation_misfolding_c
   KLMA 30310 misfolding => KLMA 30310 subunit  (cytoplasm)

5142. r_KLMA_30310_subunit_degradation
   640 ATP + 640 H2O + KLMA 30310 subunit => 640 H+ + 640 ADP + 640 phosphate + 48 L-glycine + 36 L-serine + 12 L-glutamate + 10 L-glutamine + 18 L-aspartate + 42 L-alanine + 18 L-asparagine + 19 L-arginine + 28 L-threonine + 11 L-cysteine + 10 L-tryptophan + 12 L-methionine + 60 L-leucine + 37 L-valine + 40 L-isoleucine + 22 L-lysine + 19 L-proline + 5 L-histidine + 28 L-phenylalanine + 19 L-tyrosine  (cytoplasm)

5143. KLMA_30310_cycle_accumulation
   KLMA_30310_misf => KLMA_30310_misf2  (endoplasmic reticulum)

5144. KLMA_30310 Mature
   KLMA_30310[Golgi] => KLMA 30310 mature[Golgi]  (Golgi)

5145. KLMA_30312 folding into m
   KLMA 30312 peptide => KLMA 30312 folding  (mitochondrion)

5146. KLMA_30312 Misfolding
   KLMA 30312 folding => KLMA 30312 misfolding  (mitochondrion)

5147. KLMA_30312 Misfolding
   KLMA 30312 misfolding => KLMA 30312 subunit  (mitochondrion)

5148. KLMA_30325 folding into p
   KLMA 30325 peptide => KLMA 30325 folding  (peroxisome)

5149. KLMA_30325 Misfolding
   KLMA 30325 folding => KLMA 30325 misfolding  (peroxisome)

5150. KLMA_30325 Misfolding
   KLMA 30325 misfolding => KLMA 30325 subunit  (peroxisome)

5151. KLMA_30327_ERAD2B
   KLMA_30327_misf => KLMA_30327_misf_G1  (endoplasmic reticulum)

5152. KLMA_30327_ER no real function3
   KLMA_30327_misf_G1 => KLMA_30327_misf_G2  (endoplasmic reticulum)

5153. KLMA_30327_ER no real function4
   KLMA_30327_misf_G2 => KLMA_30327_misf_G3  (endoplasmic reticulum)

5154. KLMA 30327 GPImisfoldII
   KLMA_30327_misf_G3 => KLMA_30327_misf_G4  (endoplasmic reticulum)

5155. KLMA 30327 sec Cue1p Ubc6p Ubc7p Hrd1p Hrd3p Der1p complex
   KLMA_30327_misf_G4 => KLMA_30327_misf_G5  (endoplasmic reticulum)

5156. KLMA_30327_ERADM2_sec_Cue1p_Ubc6p_Ubc7p_Doa10p_complex
   KLMA_30327_misf_G4 => KLMA_30327_misf_G5  (endoplasmic reticulum)

5157. KLMA 30327 ERAD sec Dsk2p Rad23p Uba1p complex
   KLMA 30327 misf G6 => KLMA 30327 misfolding  (cytoplasm)

5158. KLMA_30327_degradation_misfolding_c
   KLMA 30327 misfolding => KLMA 30327 subunit  (cytoplasm)

5159. r_KLMA_30327_subunit_degradation
   932 ATP + 932 H2O + KLMA 30327 subunit => 932 H+ + 932 ADP + 932 phosphate + 35 L-glycine + 57 L-serine + 40 L-glutamate + 19 L-glutamine + 39 L-aspartate + 48 L-alanine + 32 L-asparagine + 42 L-arginine + 38 L-threonine + 8 L-cysteine + 6 L-tryptophan + 16 L-methionine + 68 L-leucine + 57 L-valine + 55 L-isoleucine + 53 L-lysine + 37 L-proline + 19 L-histidine + 30 L-phenylalanine + 19 L-tyrosine  (cytoplasm)

5160. KLMA_30327_cycle_accumulation
   KLMA_30327_misf => KLMA_30327_misf2  (endoplasmic reticulum)

5161. KLMA_30327 Mature
   KLMA_30327[Golgi] => KLMA 30327 mature[Golgi]  (Golgi)

5162. KLMA_30327_mature_GLER3_final demand
   KLMA_30327_mature => KLMA_30327_folding  (endoplasmic reticulum)

5163. KLMA_30348_ERAD2B
   KLMA_30348_misf => KLMA_30348_misf_G1  (endoplasmic reticulum)

5164. KLMA_30348_ER no real function3
   KLMA_30348_misf_G1 => KLMA_30348_misf_G2  (endoplasmic reticulum)

5165. KLMA_30348_ER no real function4
   KLMA_30348_misf_G2 => KLMA_30348_misf_G3  (endoplasmic reticulum)

5166. KLMA 30348 GPImisfoldII
   KLMA_30348_misf_G3 => KLMA_30348_misf_G4  (endoplasmic reticulum)

5167. KLMA 30348 sec Cue1p Ubc6p Ubc7p Hrd1p Hrd3p Der1p complex
   KLMA_30348_misf_G4 => KLMA_30348_misf_G5  (endoplasmic reticulum)

5168. KLMA_30348_ERADM2_sec_Cue1p_Ubc6p_Ubc7p_Doa10p_complex
   KLMA_30348_misf_G4 => KLMA_30348_misf_G5  (endoplasmic reticulum)